Glycerophospholipid metabolism in an organism or community that the file does not name
Subsystem of S88_minglc_871_04-11-2021 (andreas-wagner-uzh/community-assembly-2022), a genome-scale metabolic model of an organism or community that the file does not name. It holds 5 reactions.
The model file names no subsystems; reactions are grouped by the subsystem or pathway that their identifiers have in BiGG, VMH, KEGG or MetaCyc, so a group may be only a fragment of its pathway.

- NAD + DL-Glyceryl 1-phosphate ⇌ NADH + H+ + Glycerone-phosphate in the cytosol. AraM, no gene assigned.
- O2 + Glycerol-3-phosphate ⇌ H2O2 + Glycerone-phosphate in the cytosol. sn-Glycerol-3-phosphate:oxygen 2-oxidoreductase, no gene assigned.
- H2O + Phosphoethanolamine ⇌ Phosphate + NH3 + Acetaldehyde in the cytosol. Ethanolamine-phosphate phospho-lyase (deaminating), no gene assigned.
- etha ⇌ NH3 + Acetaldehyde in the cytosol. Ethanolamine ammonia-lyase, no gene assigned.
- S-Adenosyl-L-methionine + H+ + Phosphodimethylethanolamine → S-Adenosyl-homocysteine + Phosphocholine in the cytosol. S-Adenosyl-L-methionine:phosphodimethylethanolamine, no gene assigned.